Folate biosynthesis in Granulibacter bethesdensis CGDNIH1
Subsystem of KBase model GCF_000014285.1, a genome-scale metabolic model of Granulibacter bethesdensis CGDNIH1. It holds 13 reactions and 7 genes.
The model file names no subsystems; reactions are grouped by the subsystem or pathway that their identifiers have in BiGG, VMH, KEGG or MetaCyc, so a group may be only a fragment of its pathway.

1. chorismate:L-glutamine aminotransferase (rxn01257_c0), EC 2.6.1.85
   L-Glutamine + Chorismate <-> L-Glutamate + ADC  (cytosol)
   Genes: GBCGDNIH1_RS03905 or GBCGDNIH1_RS04205 or GBCGDNIH1_RS03905

2. 7,8-dihydropteroate:L-glutamate ligase (ADP-forming) (rxn01603_c0), EC 6.3.2.12, 6.3.2.17
   ATP + L-Glutamate + Dihydropteroate -> ADP + Phosphate + H+ + Dihydrofolate  (cytosol)
   Genes: GBCGDNIH1_RS10175

3. Tetrahydrofolate:L-glutamate gamma-ligase (ADP-forming) (rxn00689_c0), EC 6.3.2.17
   ATP + L-Glutamate + Tetrahydrofolate -> ADP + Phosphate + H+ + THF-L-glutamate  (cytosol)
   Genes: GBCGDNIH1_RS10175

4. 4-amino-4-deoxychorismate pyruvate-lyase (rxn03841_c0), EC 4.1.3.38
   ADC -> Pyruvate + H+ + ABEE  (cytosol)
   Genes: GBCGDNIH1_RS03910

5. 2-amino-4-hydroxy-6-hydroxymethyl-7,8-dihydropteridine-diphosphate:4-aminobenzoate 2-amino-4-hydroxydihydropteridine-6-methenyltransferase (rxn02201_c0), EC 2.5.1.15
   ABEE + 2-Amino-4-hydroxy-6-hydroxymethyl-7-8-dihydropteridinediphosphate -> PPi + H+ + Dihydropteroate  (cytosol)
   Genes: GBCGDNIH1_RS05695

6. 2-amino-4-hydroxy-6-hydroxymethyl-7,8-dihydropteridine:4-aminobenzoate 2-amino-4-hydroxydihydropteridine-6-methenyltransferase (rxn02200_c0), EC 2.5.1.15
   ABEE + 6-hydroxymethyl dihydropterin <-> H2O + Dihydropteroate  (cytosol)
   Genes: GBCGDNIH1_RS05695

7. GTP 8,9-hydrolase (rxn00302_c0), EC 3.5.4.16
   H2O + GTP -> Formamidopyrimidine nucleoside triphosphate  (cytosol)
   Genes: GBCGDNIH1_RS00440

8. formamidopyrimidine nucleoside triphosphate amidohydrolase (rxn03419_c0), EC 3.5.4.16
   H2O + Formamidopyrimidine nucleoside triphosphate <-> Formate + H+ + 2,5-Diaminopyrimidine nucleoside triphosphate  (cytosol)
   Genes: GBCGDNIH1_RS00440

9. 2,5-Diaminopyrimidine nucleoside triphosphate mutase (rxn03421_c0), EC 3.5.4.16
   2,5-Diaminopyrimidine nucleoside triphosphate <-> 2,5-Diamino-6-(5'-triphosphoryl-3',4'-trihydroxy-2'-oxopentyl)- amino-4-oxopyrimidine  (cytosol)
   Genes: GBCGDNIH1_RS00440

10. 2-Amino-4-hydroxy-6-(erythro-1,2,3-trihydroxypropyl) dihydropteridine triphosphate hydrolase (rxn03174_c0), EC 3.5.4.16
   2,5-Diamino-6-(5'-triphosphoryl-3',4'-trihydroxy-2'-oxopentyl)- amino-4-oxopyrimidine -> H2O + 7,8-Dihydroneopterin 3'-triphosphate  (cytosol)
   Genes: GBCGDNIH1_RS00440

11. 2-Amino-4-hydroxy-6-(erythro-1,2,3-trihydroxypropyl) dihydropteridine triphosphate phosphohydrolase (alkaline optimum) (rxn03167_c0), EC 3.1.3.1
   3 H2O + 7,8-Dihydroneopterin 3'-triphosphate -> 3 Phosphate + 3 H+ + Dihydroneopterin  (cytosol)

12. 2-amino-4-hydroxy-6-(D-erythro-1,2,3-trihydroxypropyl)-7,8-dihydropteridine glycolaldehyde-lyase (rxn02504_c0), EC 4.1.2.25
   Dihydroneopterin -> Glycolaldehyde + 6-hydroxymethyl dihydropterin  (cytosol)

13. ATP:2-amino-4-hydroxy-6-hydroxymethyl-7,8-dihydropteridine 6'-pyrophosphotransferase (rxn02503_c0), EC 2.7.6.3
   ATP + 6-hydroxymethyl dihydropterin <-> AMP + H+ + 2-Amino-4-hydroxy-6-hydroxymethyl-7-8-dihydropteridinediphosphate  (cytosol)
   Genes: GBCGDNIH1_RS05060